Fatty acid desaturation (even-chain) in Homo sapiens
Subsystem of blankName (saracardoso/Metabolic_Models), a genome-scale metabolic model of Homo sapiens. It holds 12 reactions and 6 genes.

1. MAR02281, EC 1.14.19.1
   H+ + myristoyl-CoA + NADPH + O2 → (9E)-tetradecenoyl-CoA + 2 H2O + NADP+  (cytosol)
   Genes: SCD or SCD5 Closed in the default model.

2. MAR02282, EC 1.14.19.1
   H+ + myristoyl-CoA + NADPH + O2 → (7Z)-tetradecenoyl-CoA + 2 H2O + NADP+  (cytosol)
   Genes: SCD or SCD5 Closed in the default model.

3. MAR02284, EC 1.14.19.1
   H+ + myristoyl-CoA + NADPH + O2 → 5-tetradecenoyl-CoA + 2 H2O + NADP+  (cytosol)
   Genes: SCD or SCD5

4. MAR02286, EC 1.14.19.1
   H+ + NADPH + O2 + palmitoyl-CoA → 2 H2O + NADP+ + palmitoleoyl-CoA  (cytosol)
   Genes: SCD or SCD5 Closed in the default model.

5. MAR02287, EC 1.14.19.1
   H+ + NADPH + O2 + palmitoyl-CoA → 7-hexadecenoyl-CoA + 2 H2O + NADP+  (cytosol)
   Genes: SCD or SCD5 Closed in the default model.

6. MAR02292, EC 1.14.19.1
   H+ + NADPH + O2 + stearoyl-CoA → (13Z)-octadecenoyl-CoA + 2 H2O + NADP+  (cytosol)
   Genes: SCD or SCD5 Closed in the default model.

7. MAR02293, EC 1.14.19.1
   H+ + NADPH + O2 + stearoyl-CoA → cis-vaccenoyl-CoA + 2 H2O + NADP+  (cytosol)
   Genes: SCD or SCD5

8. MAR02294, EC 1.14.19.1
   H+ + NADPH + O2 + stearoyl-CoA → 2 H2O + NADP+ + oleoyl-CoA  (cytosol)
   Genes: SCD or SCD5 or FADS6 Closed in the default model.

9. MAR02359, EC 1.14.19.-
   H+ + NADPH + O2 + oleoyl-CoA → (6Z,9Z)-octadecadienoyl-CoA + 2 H2O + NADP+  (cytosol)
   Genes: FADS2 or FADS1 or FADS3 Closed in the default model.

10. MAR02295, EC 1.14.19.1
   H+ + NADPH + O2 + stearoyl-CoA → (9E)-octadecenoyl-CoA + 2 H2O + NADP+  (cytosol)
   Genes: SCD or SCD5 Closed in the default model.

11. MAR02296, EC 1.14.19.1
   H+ + NADPH + O2 + stearoyl-CoA → (7Z)-octadecenoyl-CoA + 2 H2O + NADP+  (cytosol)
   Genes: SCD or SCD5

12. MAR02365, EC 1.14.19.-
   (8Z,11Z)-eicosadienoyl-CoA + H+ + NADPH + O2 → (5Z,8Z,11Z)-eicosatrienoyl-CoA + 2 H2O + NADP+  (cytosol)
   Genes: FADS2 or FADS1 or FADS3

Genes: SCD, SCD5, FADS6, FADS2, FADS1, FADS3